Cardiolipin Biosynthesis CL(18:2(9Z,12Z)/18:2(9Z,11Z)/20:4(5Z,8Z,11Z,14Z)/16:0) (SMP0657498)

Organism: Rattus norvegicus
Category: Metabolite Pathway / Metabolic
Propagated by homology from SMP0217597

Description
Cardiolipin (CL) is an important component of the inner mitochondrial membrane where it constitutes about 20% of the total lipid composition. It is essential for the optimal function of numerous enzymes that are involved in mitochondrial energy metabolism (Wikipedia). Cardiolipin biosynthesis occurs mainly in the mitochondria, but there also exists an alternative synthesis route for CDP-diacylglycerol that takes place in the endoplasmic reticulum. This second route may supplement this pathway. All membrane-localized enzymes are coloured dark green in the image. First, dihydroxyacetone phosphate (or glycerone phosphate) from glycolysis is used by the cytosolic enzyme glycerol-3-phosphate dehydrogenase [NAD(+)] to synthesize sn-glycerol 3-phosphate. Second, the mitochondrial outer membrane enzyme glycerol-3-phosphate acyltransferase esterifies an acyl-group to the sn-1 position of sn-glycerol 3-phosphate to form 1-acyl-sn-glycerol 3-phosphate (lysophosphatidic acid or LPA). Third, the enzyme 1-acyl-sn-glycerol-3-phosphate acyltransferase converts LPA into phosphatidic acid (PA or 1,2-diacyl-sn-glycerol 3-phosphate) by esterifying an acyl-group to the sn-2 position of the glycerol backbone. PA is then transferred to the inner mitochondrial membrane to continue cardiolipin synthesis. Fourth, magnesium-dependent phosphatidate cytidylyltransferase catalyzes the conversion of PA into CDP-diacylglycerol. Fifth, CDP-diacylglycerol--glycerol-3-phosphate 3-phosphatidyltransferase synthesizes phosphatidylglycerophosphate (PGP). Sixth, phosphatidylglycerophosphatase and protein-tyrosine phosphatase dephosphorylates PGP to form phosphatidylglycerol (PG). Last, cardiolipin synthase catalyzes the synthesis of cardiolipin by transferring a phosphatidyl group from a second CDP-diacylglycerol to PG. It requires a divalent metal cation cofactor.

References
PMID 15057822, PMID 22673903, PMID 15489334, PMID 15632090